A KEGG organism pathway
Organism: Helicobacter pylori 2018 (Prokaryotes > Bacteria > Campylobacterota > Helicobacter)
Genes are placed on KEGG's reference pathway by orthology. The organism may not use every step.

Reaction sequence 1 (genes listed for only part of it)
Step 1: L-Aspartate => Iminoaspartate. Reaction R00481 or R07410 or R07407. No gene is listed for this step.
Step 2: Iminoaspartate => Quinolinate. Quinolinate + 2 H2O + Orthophosphate <=> Iminoaspartate + Glycerone phosphate (R04292, EC 2.5.1.72). Catalysed by quinolinate synthase: nadA (hp2018_1320).
Step 3: Quinolinate => Nicotinate D-ribonucleotide. Nicotinate D-ribonucleotide + Diphosphate + CO2 <=> Quinolinate + 5-Phospho-alpha-D-ribose 1-diphosphate (R03348, EC 2.4.2.19). Catalysed by nicotinate-nucleotide pyrophosphorylase (carboxylating): nadC (hp2018_1319).
Step 4: Nicotinate D-ribonucleotide <=> Deamino-NAD+. ATP + Nicotinate D-ribonucleotide <=> Diphosphate + Deamino-NAD+ (R03005, EC 2.7.7.18). Catalysed by nicotinate-nucleotide adenylyltransferase: hp2018_1301.
Step 5: Deamino-NAD+ => NAD+. ATP + Deamino-NAD+ + Ammonia <=> AMP + Diphosphate + NAD+ (R00189, EC 6.3.1.5). Catalysed by NAD+ synthase: nadE (hp2018_0339).

Further reactions
Nicotinate D-ribonucleotide => Nicotinate D-ribonucleoside. Nicotinate D-ribonucleotide + H2O <=> Nicotinate D-ribonucleoside + Orthophosphate (R03346, EC 3.1.3.5). Catalysed by 5'/3'-nucleotidase: surE (hp2018_0915).
Nicotinate D-ribonucleoside <=> Nicotinate. Nicotinate D-ribonucleoside + Orthophosphate <=> Nicotinate + alpha-D-Ribose 1-phosphate + H+ (R02295, EC 2.4.2.1). Catalysed by purine-nucleoside phosphorylase: deoD (hp2018_1138).
Nicotinamide D-ribonucleotide <=> NAD+. ATP + Nicotinamide D-ribonucleotide <=> Diphosphate + NAD+ (R00137, EC 2.7.7.18). Catalysed by nicotinate-nucleotide adenylyltransferase: hp2018_1301.
NAD+ => NADP+. ATP + NAD+ <=> ADP + NADP+ (R00104, EC 2.7.1.23). Catalysed by NAD+ kinase: hp2018_1479.
NAD+ => Nicotinamide. NAD+ + Histone N6-acetyl-L-lysine + H2O <=> Nicotinamide + Histone-L-lysine + O-Acetyl-ADP-ribose + H+ (R10633, EC 2.3.1.286). Catalysed by NAD-dependent protein deacetylase/lipoamidase: hp2018_1222.
NAD+ => Nicotinamide. NAD+ + Protein N6-acetyl-L-lysine + H2O <=> Nicotinamide + Protein lysine + O-Acetyl-ADP-ribose + H+ (R10634, EC 2.3.1.286). Catalysed by NAD-dependent protein deacetylase/lipoamidase: hp2018_1222.
Nicotinamide D-ribonucleotide => Nicotinamide-beta-riboside. Nicotinamide D-ribonucleotide + H2O <=> Nicotinamide-beta-riboside + Orthophosphate (R02323, EC 3.1.3.5). Catalysed by 5'/3'-nucleotidase: surE.
Nicotinamide-beta-riboside <=> Nicotinamide. Nicotinamide-beta-riboside + Orthophosphate <=> Nicotinamide + alpha-D-Ribose 1-phosphate (R02294, EC 2.4.2.1). Catalysed by purine-nucleoside phosphorylase: deoD.

This pathway is Nicotinate and nicotinamide metabolism - Helicobacter pylori 2018.
KEGG pathway hpw00760
Class: Metabolism > Metabolism of cofactors and vitamins
